The Consensus Genome-Scale Metabolic Model of Yeast (hongzhonglu/digital_cell_course): Ubiquinone and other terpenoid-quinone biosynthesis
Organism: Saccharomyces cerevisiae S288C
6 reactions and 4 genes.

reaction | equation | compartment | EC | gene rule | PMID
3-hexaprenyl-4,5-dihydroxybenzoate hydroxylase | 3-hexaprenyl-4-hydroxybenzoic acid + 0.5 oxygen => 3-hexaprenyl-4,5-dihydroxybenzoic acid | cytoplasm | - | YAH1 or ARH1 | 15792955
4-hydroxybenzoate formation | 4-hydroxybenzoyl-CoA + H2O => 4-hydroxybenzoate + CoA + H+ | mitochondrion | - | - | 11583838
hydroxybenzoate octaprenyltransferase | 4-hydroxybenzoate + hexaprenyl diphosphate => 3-hexaprenyl-4-hydroxybenzoic acid + diphosphate | mitochondrion | 2.5.1.39 | COQ2 | -
geranylgeranyltranstransferase | geranylgeranyl diphosphate + isopentenyl diphosphate => diphosphate + pentaprenyl diphosphate | cytoplasm | - | - | 15792955
chorismate pyruvate lyase | chorismate => 4-hydroxybenzoate + pyruvate | cytoplasm | - | - | -
NADPH2:quinone oxidoreductase | H+ + NADPH + 2 quinone <=> NADP(+) + 2 1,4-benzosemiquinone | cytoplasm | 1.6.5.5 | ZTA1 | -